One subsystem of AGORA2 Mycobacterium abscessus 3A 0810 R, a genome-scale metabolic model of Mycobacterium abscessus 3A 0810 R, version 2.01: 13 reactions and 16 genes.
Reactions are grouped by the subsystem they have in other AGORA2 strains.

reaction | equation | compartment | EC | gene rule | PMID
Formate Dehydrogenase | Formate + NAD+ -> CO2 + NADH | cytoplasm | 1.2.1.2 | HJ95_RS17450 or HJ95_RS20775 or HJ95_RS17455 | -
Glyoxylate synthase, reversible | CoA + H+ + L-malate <-> Acetyl-CoA + glyoxylate + H2O | cytoplasm | 2.3.3.9 | 1001717.3.2449_45.peg | -
Glyoxylate Oxidase | glyoxylate + H2O + NAD+ -> 2 H+ + NADH + oxalate(2-) | cytoplasm | - | HJ95_RS11195 or HJ95_RS21605 or HJ95_RS04480 or HJ95_RS20890 or HJ95_RS11760 or HJ95_RS02185 or HJ95_RS19670 or HJ95_RS02770 | -
Phosphoglycolate Phosphatase | 2-phosphonatoglycolate(3-) + H2O -> glycolate + phosphate | cytoplasm | 3.1.3.18 | HJ95_RS16235 | -
Glycolate oxidase | glycolate + O2 -> glyoxylate + Hydrogen peroxide | cytoplasm | 1.1.3.15 | HJ95_RS18765 and unknown gene | -
Glycolate oxidase | glycolate + Ubiquinone-8 -> glyoxylate + Ubiquinol-8 | cytoplasm | 1.1.3.15 | unknown gene and HJ95_RS18765 and unknown gene | -
Glycolate oxidase | glycolate + Menaquinone 8 -> glyoxylate + Menaquinol 8 | cytoplasm | 1.1.3.15 | unknown genes and HJ95_RS18765 | -
Glycolate oxidase | 2-Demethylmenaquinone 8 + glycolate -> 2-Demethylmenaquinol 8 + glyoxylate | cytoplasm | 1.1.3.15 | unknown gene and HJ95_RS18765 and unknown gene | -
(R,R)-tartrate carboxy-lyase (D-glycerate-forming) | H+ + L-tartrate <-> CO2 + D-glycerate | cytoplasm | 4.1.1.73 | HJ95_RS03090 and HJ95_RS03090 | -
tartronate semialdehyde reductase, NADP | 2-Hydroxy-3-oxopropanoate + H+ + NADPH <-> D-glycerate + NADP+ | cytoplasm | 1.1.1.60 | HJ95_RS20545 | -
tartrate dehydrogenase | NAD+ + L-tartrate <-> H+ + NADH + Oxaloglycolate | cytoplasm | 1.1.1.93 | HJ95_RS03090 and HJ95_RS03090 | -
meso-Tartaric acid:NAD+ oxidoreductase | NAD+ + meso-Tartrate <-> H+ + NADH + Oxaloglycolate | cytoplasm | 1.1.1.93 | HJ95_RS03090 and HJ95_RS03090 | -
tartronate semialdehyde reductase irreversible | 2-Hydroxy-3-oxopropanoate + H+ + NADH -> D-glycerate + NAD+ | cytoplasm | - | HJ95_RS20545 | -

Subsystem: Glyoxylate and dicarboxylate metabolism